LPL_RA12 (Devlin-Moyer/macaw): Nicotinate and nicotinamide metabolism
Organism: Lactiplantibacillus plantarum WCFS1
9 reactions and 9 genes.

- H2O + NAD+ ⇌ AMP + Nicotinamide D-ribonucleotide in the system. NAD+ phosphohydrolase (EC 3.6.1.9, 3.6.1.22), encoded by lp_3123.
- ATP + Nicotinamide D-ribonucleotide ⇌ NAD+ + Diphosphate in the system. ATP:nicotinamide-nucleotide adenylyltransferase (EC 2.7.7.1, 2.7.7.18), encoded by lp_1530.
- H2O + Nicotinamide D-ribonucleotide → Ammonia + Nicotinate D-ribonucleotide in the system. nicotinamide-D-ribonucleotide amidohydrolase (EC 3.5.1.42), encoded by lp_2302.
- ADP + Orthophosphate + Diphosphate + Nicotinate D-ribonucleotide ⇌ H2O + ATP + H+ + 5-Phospho-alpha-D-ribose 1-diphosphate + Nicotinate in the system. 5-phospho-alpha-D-ribose 1-diphosphate:nicotinate ligase (ADP, diphosphate-forming) (EC 6.3.4.21), encoded by lp_0565 or lp_2771.
- H2O + Deamino-NAD+ ⇌ AMP + Nicotinate D-ribonucleotide in the system. Deamino-NAD+ nucleotidohydrolase (EC 3.6.1.9, 3.6.1.22), encoded by lp_3123.
- ATP + Nicotinate D-ribonucleotide ⇌ Diphosphate + Deamino-NAD+ in the system. ATP:nicotinamide-nucleotide adenylyltransferase (EC 2.7.7.1, 2.7.7.18), encoded by lp_1530.
- ATP + Ammonia + Deamino-NAD+ ⇌ NAD+ + Diphosphate + AMP in the system. deamido-NAD+:ammonia ligase (AMP-forming) (EC 6.3.1.5, 6.3.5.1), encoded by lp_0566.
- ATP + NAD+ ⇌ NADP+ + ADP in the system. ATP:NAD+ 2'-phosphotransferase (EC 2.7.1.23), encoded by lp_2222.
- H2O + Nicotinamide-beta-riboside → D-Ribose + Nicotinamide in the system. N-ribosylnicotinamide ribohydrolase (EC 3.2.2.1, 3.2.2.3), encoded by lp_2591 or lp_2825.

Genes: lp_3123, lp_2222, lp_1530, lp_0566, lp_2591, lp_2825, lp_0565, lp_2771, lp_2302